# Biosynthesis of nucleotide sugars - Telopea speciosissima (New South Wales waratah)
KEGG pathway tss01250
Organism: Telopea speciosissima (New South Wales waratah) (Eukaryotes > Plants > Eudicots > Protea family)
The steps and any description are KEGG's general ones. This genome's genes are matched to them by orthology.
Class: Pathway map

UDP-GlcNAc biosynthesis, eukaryotes, Fru-6P => UDP-GlcNAc (module M00892, complete in this genome):
(1) D-Fructose 6-phosphate => D-Glucosamine 6-phosphate. L-Glutamine + D-Fructose 6-phosphate <=> L-Glutamate + D-Glucosamine 6-phosphate (R00768, EC 2.6.1.16). Catalysed by glutamine---fructose-6-phosphate transaminase (isomerizing): 122643889, 122672706.
(2) D-Glucosamine 6-phosphate => N-Acetyl-D-glucosamine 6-phosphate. Acetyl-CoA + D-Glucosamine 6-phosphate <=> CoA + N-Acetyl-D-glucosamine 6-phosphate (R02058, EC 2.3.1.4). Catalysed by glucosamine-phosphate N-acetyltransferase: 122671523, 122671529.
(3) N-Acetyl-D-glucosamine 6-phosphate <=> N-Acetyl-alpha-D-glucosamine 1-phosphate (R08193, EC 5.4.2.3). Catalysed by phosphoacetylglucosamine mutase: 122664002.
(4) N-Acetyl-alpha-D-glucosamine 1-phosphate => UDP-N-acetyl-alpha-D-glucosamine. UTP + N-Acetyl-alpha-D-glucosamine 1-phosphate <=> Diphosphate + UDP-N-acetyl-alpha-D-glucosamine (R00416, EC 2.7.7.23). Catalysed by UDP-N-acetylglucosamine/UDP-N-acetylgalactosamine diphosphorylase: 122652009.

UDP-Glc biosynthesis, Glc => UDP-Glc (module M00549, complete in this genome):
(1) alpha-D-Glucose => alpha-D-Glucose 6-phosphate. ATP + alpha-D-Glucose <=> ADP + alpha-D-Glucose 6-phosphate (R01786, EC 2.7.1.1). Catalysed by hexokinase: 122643921, 122654226, 122660291, 122663436, 122667877, 122670478.
(2) alpha-D-Glucose 6-phosphate => D-Glucose 1-phosphate. D-Glucose 1-phosphate <=> alpha-D-Glucose 6-phosphate (R00959, EC 5.4.2.2). Catalysed by phosphoglucomutase: 122646116, 122651500, 122668402.
(3) D-Glucose 1-phosphate => UDP-glucose. UTP + D-Glucose 1-phosphate <=> Diphosphate + UDP-glucose (R00289, EC 2.7.7.64, 2.7.7.9). Catalysed by UTP--glucose-1-phosphate uridylyltransferase: 122645287, 122646115, 122647133, 122648310, 122665195; UDP-sugar pyrophosphorylase: 122655413, 122657876, 122670080.

UDP-Xyl/L-Ara biosynthesis, UDP-Glc => UDP-Xyl => UDP-L-Ala (module M00997, complete in this genome):
(1) UDP-glucose => UDP-glucuronate. UDP-glucose + H2O + 2 NAD+ <=> UDP-glucuronate + 2 NADH + 2 H+ (R00286, EC 1.1.1.22). Catalysed by UDPglucose 6-dehydrogenase: 122641051, 122650364, 122654432, 122671414.
(2) UDP-glucuronate => UDP-D-xylose. UDP-glucuronate <=> UDP-D-xylose + CO2 (R01384, EC 4.1.1.35). Catalysed by UDP-glucuronate decarboxylase: 122638554, 122647387, 122649732, 122652407, 122654389, 122659963, 122660133; UDP-apiose/xylose synthase: 122655981, 122671592.
(3) UDP-D-xylose <=> UDP-L-arabinose. UDP-L-arabinose <=> UDP-D-xylose (R01473, EC 5.1.3.5). Catalysed by UDP-arabinose 4-epimerase: 122640591, 122649494.

UDP-L-Rha biosynthesis, UDP-Glc => UDP-L-Rha (module M01021, complete in this genome):
(1) UDP-glucose => UDP-4-dehydro-6-deoxy-D-glucose. UDP-glucose <=> UDP-4-dehydro-6-deoxy-D-glucose + H2O (R00293, EC 4.2.1.76). Catalysed by UDP-glucose 4,6-dehydratase: 122640324, 122645563, 122651287, 122657733.
(2) UDP-4-dehydro-6-deoxy-D-glucose <=> UDP-4-keto-rhamnose (R08704, EC 1.1.1.-, 5.1.3.-). Catalysed by 3,5-epimerase/4-reductase: 122664708, 122670777.
(3) UDP-4-keto-rhamnose => UDP-L-rhamnose. UDP-4-keto-rhamnose + NADPH + H+ <=> UDP-L-rhamnose + NADP+ (R08705, EC 1.1.1.-). Catalysed by 3,5-epimerase/4-reductase: 122664708, 122670777.

UDP-GlcA biosynthesis, myo-inositol => GlcA => UDP-GlcA (module M00994, complete in this genome):
(1) myo-Inositol => D-Glucuronate. myo-Inositol + Oxygen <=> D-Glucuronate + H2O (R01184, EC 1.13.99.1). Catalysed by inositol oxygenase: 122656136, 122656306, 122656838, 122667204, 122671576.
(2) D-Glucuronate => D-Glucuronate 1-phosphate. ATP + D-Glucuronate <=> ADP + D-Glucuronate 1-phosphate (R01476, EC 2.7.1.43). Catalysed by glucuronokinase: 122665292, 122672484.
(3) D-Glucuronate 1-phosphate => UDP-glucuronate. UTP + D-Glucuronate 1-phosphate <=> Diphosphate + UDP-glucuronate (R01381, EC 2.7.7.64). Catalysed by UDP-sugar pyrophosphorylase: 122655413, 122657876, 122670080.

GDP-Man biosynthesis, Man => GDP-Man (module M01015, complete in this genome):
(1) D-Mannose => D-Mannose 6-phosphate. ATP + D-Mannose <=> ADP + D-Mannose 6-phosphate (R01326, EC 2.7.1.1). Catalysed by hexokinase: 122643921, 122654226, 122660291, 122663436, 122667877, 122670478.
(2) D-Mannose 6-phosphate <=> D-Mannose 1-phosphate (R01818, EC 5.4.2.8). Catalysed by phosphomannomutase: 122663663, 122666779.
(3) D-Mannose 1-phosphate => GDP-mannose. GTP + D-Mannose 1-phosphate <=> Diphosphate + GDP-mannose (R00885, EC 2.7.7.13). Catalysed by mannose-1-phosphate guanylyltransferase: 122643138, 122645921, 122653257, 122654371, 122670712.

UDP-L-Ara biosynthesis, L-Ala => UDP-L-Ala (module M00998, complete in this genome):
(1) L-Arabinose => beta-L-Arabinose 1-phosphate. ATP + L-Arabinose <=> ADP + beta-L-Arabinose 1-phosphate (R01754, EC 2.7.1.46). Catalysed by L-arabinokinase: 122661985.
(2) beta-L-Arabinose 1-phosphate => UDP-L-arabinose. UTP + beta-L-Arabinose 1-phosphate <=> Diphosphate + UDP-L-arabinose (R03077, EC 2.7.7.64). Catalysed by UDP-sugar pyrophosphorylase: 122655413, 122657876, 122670080.

GDP-L-Fuc biosynthesis, GDP-Man => GDP-L-Fuc (module M01016, complete in this genome):
(1) GDP-mannose => GDP-4-dehydro-6-deoxy-D-mannose. GDP-mannose <=> GDP-4-dehydro-6-deoxy-D-mannose + H2O (R00888, EC 4.2.1.47). Catalysed by GDPmannose 4,6-dehydratase: 122658742, 122660795.
(2) GDP-4-dehydro-6-deoxy-D-mannose => GDP-L-fucose. GDP-L-fucose + NADP+ <=> GDP-4-dehydro-6-deoxy-D-mannose + NADPH + H+ (R05692, EC 1.1.1.271). Catalysed by GDP-L-fucose synthase: 122672660.

GDP-L-Fuc biosynthesis, L-Fuc => GDP-L-Fuc (module M01001, complete in this genome):
(1) L-Fucose => L-Fucose 1-phosphate. ATP + L-Fucose <=> ADP + L-Fucose 1-phosphate (R03161, EC 2.7.1.52). Catalysed by fucokinase / fucose-1-phosphate guanylyltransferase: 122667273.
(2) L-Fucose 1-phosphate => GDP-L-fucose. GTP + L-Fucose 1-phosphate <=> Diphosphate + GDP-L-fucose (R01951, EC 2.7.7.30). Catalysed by fucokinase / fucose-1-phosphate guanylyltransferase: 122667273.

CMP-KDO biosynthesis, ribulose-5P => CMP-KDO (module M00063, partly present):
(1) D-Ribulose 5-phosphate => D-Arabinose 5-phosphate. D-Arabinose 5-phosphate <=> D-Ribulose 5-phosphate (R01530, EC 5.3.1.13). Catalysed by arabinose-5-phosphate isomerase: 122643967, 122666957.
(2) D-Arabinose 5-phosphate => 3-Deoxy-D-manno-octulosonate 8-phosphate. 3-Deoxy-D-manno-octulosonate 8-phosphate + Orthophosphate <=> Phosphoenolpyruvate + D-Arabinose 5-phosphate + H2O (R03254, EC 2.5.1.55). Catalysed by 2-dehydro-3-deoxyphosphooctonate aldolase (KDO 8-P synthase): 122652626.
(3) 3-Deoxy-D-manno-octulosonate 8-phosphate => 3-Deoxy-D-manno-octulosonate. Reaction R03350. No gene is listed for this step.
(4) 3-Deoxy-D-manno-octulosonate => CMP-3-deoxy-D-manno-octulosonate. CTP + 3-Deoxy-D-manno-octulosonate <=> Diphosphate + CMP-3-deoxy-D-manno-octulosonate (R03351, EC 2.7.7.38). Catalysed by 3-deoxy-manno-octulosonate cytidylyltransferase (CMP-KDO synthetase): 122640427.

Further reactions:
  D-Fructose 6-phosphate <=> D-Mannose 6-phosphate. D-Mannose 6-phosphate <=> D-Fructose 6-phosphate (R00772, EC 5.3.1.8). Catalysed by mannose-6-phosphate isomerase: 122645589, 122645590, 122656583, 122666314.
  N-Acetyl-alpha-D-galactosamine 1-phosphate => UDP-N-acetyl-D-galactosamine. UTP + N-Acetyl-alpha-D-galactosamine 1-phosphate <=> Diphosphate + UDP-N-acetyl-D-galactosamine (R10183, EC 2.7.7.83). Catalysed by UDP-N-acetylglucosamine/UDP-N-acetylgalactosamine diphosphorylase: 122652009.
  N-Acetyl-D-glucosamine => N-Acetyl-D-glucosamine 6-phosphate. ATP + N-Acetyl-D-glucosamine <=> ADP + N-Acetyl-D-glucosamine 6-phosphate (R01201, EC 2.7.1.59). Catalysed by N-acetylglucosamine kinase: 122651360.
  alpha-D-Galactose 1-phosphate => UDP-alpha-D-galactose. UDP-glucose + alpha-D-Galactose 1-phosphate <=> D-Glucose 1-phosphate + UDP-alpha-D-galactose (R00955, EC 2.7.7.12). Catalysed by UDPglucose--hexose-1-phosphate uridylyltransferase: 122638275.
  UDP-glucuronate <=> UDP-D-galacturonate (R01385, EC 5.1.3.6). Catalysed by UDP-glucuronate 4-epimerase: 122646271, 122658586, 122660105, 122664439, 122665228, 122667898.
  UDP-glucose <=> UDP-alpha-D-galactose (R00291, EC 5.1.3.2). Catalysed by UDP-glucose 4-epimerase: 122640467, 122652260, 122652261, 122667693.
  D-Glucose 1-phosphate => ADP-glucose. ATP + D-Glucose 1-phosphate <=> Diphosphate + ADP-glucose (R00948, EC 2.7.7.27). Catalysed by glucose-1-phosphate adenylyltransferase: 122640466, 122651309, 122657943, 122658151, 122662121, 122663154, 122671258.
  GDP-mannose <=> GDP-L-galactose (R00889, EC 5.1.3.18). Catalysed by GDP-D-mannose 3', 5'-epimerase: 122643955, 122661601.
  GDP-mannose <=> GDP-L-gulose (R07672, EC 5.1.3.18). Catalysed by GDP-D-mannose 3', 5'-epimerase: 122643955, 122661601.
  alpha-D-Glucose 6-phosphate <=> D-Fructose 6-phosphate (R13199, EC 5.3.1.9). Catalysed by glucose-6-phosphate isomerase: 122658139, 122659730, 122660882.
  UDP-glucose => UDP-6-sulfoquinovose. UDP-glucose + Sulfite <=> UDP-6-sulfoquinovose + H2O (R05775, EC 3.13.1.1). Catalysed by UDP-sulfoquinovose synthase: 122671312.
  UDP-glucuronate => UDP-apiose. UDP-glucuronate <=> UDP-apiose + CO2 (R01386). Catalysed by UDP-apiose/xylose synthase: 122655981, 122671592.
  UDP-L-arabinose <=> UDP-L-arabinofuranose (R09009, EC 5.4.99.30). Catalysed by reversibly glycosylated polypeptide / UDP-arabinopyranose mutase: 122654262, 122655329, 122655772, 122665321, 122670425.
  D-Fructose => D-Fructose 6-phosphate. ATP + D-Fructose <=> ADP + D-Fructose 6-phosphate (R00760, EC 2.7.1.1, 2.7.1.4). Catalysed by hexokinase: 122643921, 122654226, 122660291, 122663436, 122667877, 122670478; fructokinase: 122642067, 122646673, 122652235, 122664981, 122667435, 122667756.
  D-Glucosamine => D-Glucosamine 6-phosphate. ATP + D-Glucosamine <=> ADP + D-Glucosamine 6-phosphate (R01961, EC 2.7.1.1). Catalysed by hexokinase: 122643921, 122654226, 122660291, 122663436, 122667877, 122670478.
  D-Galacturonate => 1-Phospho-alpha-D-galacturonate. ATP + D-Galacturonate <=> ADP + 1-Phospho-alpha-D-galacturonate (R01980, EC 2.7.1.44). Catalysed by galacturonokinase: 122662944.
  N-Acetyl-D-galactosamine => N-Acetyl-alpha-D-galactosamine 1-phosphate. N-Acetyl-D-galactosamine + ATP <=> N-Acetyl-alpha-D-galactosamine 1-phosphate + ADP (R08967, EC 2.7.1.157). Catalysed by N-acetylgalactosamine kinase: 122660528, 122671844.

Modules complete in this genome:
  UDP-Glc biosynthesis, Glc => UDP-Glc (M00549)
  UDP-GlcNAc biosynthesis, eukaryotes, Fru-6P => UDP-GlcNAc (M00892)
  UDP-L-Ara biosynthesis, L-Ala => UDP-L-Ala (M00998)
  GDP-L-Fuc biosynthesis, GDP-Man => GDP-L-Fuc (M01016)
  UDP-Xyl/L-Ara biosynthesis, UDP-Glc => UDP-Xyl => UDP-L-Ala (M00997)
  UDP-GlcA/GalA biosynthesis, UDP-Glc => UDP-GlcA => UDP-GalA (M00999)
  UDP-L-Rha biosynthesis, UDP-Glc => UDP-L-Rha (M01021)
  UDP-GlcA biosynthesis, myo-inositol => GlcA => UDP-GlcA (M00994)
  UDP-GlcNAc biosynthesis, GlcNAc => UDP-GlcNAc (M01003)
  GDP-Man biosynthesis, Man => GDP-Man (M01015)
  GDP-L-Fuc biosynthesis, L-Fuc => GDP-L-Fuc (M01001)
  GDP-Man biosynthesis, Fru-6P => GDP-Man (M01000)
